Model Exported from COBRA Toolbox (emilpaulitz/PCM), a genome-scale metabolic model of an organism or community that the file does not name: subsystems with one or two reactions (part 2 of 2)

MetaCyc:GDP-L-fucose biosynthesis I (from GDP-D-mannose)
- GDP-mannose + 1.28653 prot_Q9SNY3 -> H2O, water + GDP-4-dehydro-6-deoxy-D-mannose in the chloroplast. GDP-alpha-D-mannose 4,6-hydro-lyase (GDP-4-dehydro-alpha-D-rhamnose-forming); (EC 4.2.1.47), encoded by At5g66280. Evidence and GPR from Uniprot or BRENDA

MetaCyc:L-cysteine biosynthesis I
- O-Acetyl-L-serine + Hydrosulfide + 0.0413889 prot_G00524 -> Acetate + Cysteine in the chloroplast. O3-acetyl-L-serine:hydrogen-sulfide 2-amino-2-carboxyethyltransferase; (EC 2.5.1.47), encoded by ATSus_1_2G42680.

MetaCyc:gamma-glutamyl cycle
- H2O, water + Cys-Gly + 0.143914 prot_Q8RX72 -> Glycine + Cysteine in the chloroplast. L-cysteinylglycine dipeptidase (EC 3.4.11.1, 3.4.11.2, 3.4.11.23, 3.4.13.-), encoded by At4g30910. Imported from aragem model, gpr from Uniprot
- H2O, water + Cys-Gly + 0.143954 prot_Q944P7 -> Glycine + Cysteine in the chloroplast. L-cysteinylglycine dipeptidase (EC 3.4.11.1, 3.4.11.2, 3.4.11.23, 3.4.13.-), encoded by At4g30920. Imported from aragem model, gpr from Uniprot

MetaCyc:glutathione degradation
- H2O, water + Cys-Gly + 0.143914 prot_Q8RX72 -> Glycine + Cysteine in the chloroplast. L-cysteinylglycine dipeptidase (EC 3.4.11.1, 3.4.11.2, 3.4.11.23, 3.4.13.-), encoded by At4g30910. Imported from aragem model, gpr from Uniprot
- H2O, water + Cys-Gly + 0.143954 prot_Q944P7 -> Glycine + Cysteine in the chloroplast. L-cysteinylglycine dipeptidase (EC 3.4.11.1, 3.4.11.2, 3.4.11.23, 3.4.13.-), encoded by At4g30920. Imported from aragem model, gpr from Uniprot

MetaCyc:pyrimidine nucleobases salvage I
- Diphosphate, Pyrophosphate + Uridine 5-phosphate + 1.46607 prot_Q9M336 -> 5-Phosphoribosyl 1-pyrophosphate + Uracil in the chloroplast. UMP:diphosphate phospho-alpha-D-ribosyltransferase (EC 2.4.2.9), encoded by At3g53900.
- 5-Phosphoribosyl 1-pyrophosphate + Uracil + 1.46607 prot_Q9M336 -> Diphosphate, Pyrophosphate + Uridine 5-phosphate in the chloroplast. UMP:diphosphate phospho-alpha-D-ribosyltransferase (reversible) (EC 2.4.2.9), encoded by At3g53900.

MetaCyc:L-leucine degradation I
- alpha-Ketoglutarate, 2-Oxoglutarate + L-Leucine + 0.0860859 prot_G00700 -> Glutamate + 4-Methyl-2-oxopentanoate in the chloroplast. L-Leucine:2-oxoglutarate aminotransferase (EC 2.6.1.42), encoded by ATSus_1_3G45640.
- Glutamate + 4-Methyl-2-oxopentanoate + 0.148806 prot_G00700 -> alpha-Ketoglutarate, 2-Oxoglutarate + L-Leucine in the chloroplast. L-Leucine:2-oxoglutarate aminotransferase (reversible) (EC 2.6.1.42), encoded by ATSus_1_3G45640.

MetaCyc:adenosine deoxyribonucleotides de novo biosynthesis I
- Adenosine 5-triphosphate + dADP + 0.00284732 prot_G01516 -> Adenosine 5-diphosphate + dATP in the chloroplast. ATP:dADP phosphotransferase (EC 2.7.4.6), encoded by ATSus_1_5G61830.

MetaCyc:photosynthesis light reactions I (plastocyanin)
- NADP+ + H+, proton + 2 Reduced ferredoxin + 0.0159694 prot_G00174 + 0.0156477 prot_G01426 -> NADPH + 2 Oxidized ferredoxin in the chloroplast. Ferredoxin:NADP+ oxidoreductase (EC 1.18.1.2), encoded by ATSus_1_1G28590 and ATSus_1_5G64770.
- NADPH + 2 Oxidized ferredoxin + 0.127756 prot_G00174 + 0.125181 prot_G01426 -> NADP+ + H+, proton + 2 Reduced ferredoxin in the chloroplast. Ferredoxin:NADP+ oxidoreductase (reversible) (EC 1.18.1.2), encoded by ATSus_1_1G28590 and ATSus_1_5G64770.

MetaCyc:L-valine degradation I
- alpha-Ketoglutarate, 2-Oxoglutarate + L-Valine + 0.0846861 prot_G00700 -> Glutamate + 3-Methyl-2-oxobutanoate in the chloroplast. L-Valine:2-oxoglutarate aminotransferase (EC 2.6.1.42), encoded by ATSus_1_3G45640.
- Glutamate + 3-Methyl-2-oxobutanoate + 0.0598643 prot_G00700 -> alpha-Ketoglutarate, 2-Oxoglutarate + L-Valine in the chloroplast. L-Valine:2-oxoglutarate aminotransferase (reversible) (EC 2.6.1.42), encoded by ATSus_1_3G45640.

MetaCyc:guanosine nucleotides degradation I
- H2O, water + GMP + 0.447505 prot_standard -> Orthophosphate + 2 H+, proton + Guanosine in the chloroplast. guanosine 5'-monophosphate phosphohydrolase (EC 3.1.3.5), no gene assigned. Evidence and GPR from Uniprot or BRENDA

MetaCyc:guanosine nucleotides degradation II
- H2O, water + GMP + 0.447505 prot_standard -> Orthophosphate + 2 H+, proton + Guanosine in the chloroplast. guanosine 5'-monophosphate phosphohydrolase (EC 3.1.3.5), no gene assigned. Evidence and GPR from Uniprot or BRENDA

MetaCyc:guanine and guanosine salvage III
- Adenosine 5-triphosphate + H+, proton + Guanosine + 0.447505 prot_standard -> Adenosine 5-diphosphate + GMP in the chloroplast. ATP:guanosine 5'-phosphotransferase (EC 2.7.1.73), no gene assigned. Evidence and GPR from Uniprot or BRENDA

Fatty acid metabolism
- [FA0705] CoA 3:1;O2 [Malonyl-Coenzyme A] + holo-[acyl-carrier-protein] + 0.00561551 prot_G00488 -> Malonyl-acyl-carrier-protein + CoA in the chloroplast. malonyl-CoA:[acyl-carrier-protein] S-malonyltransferase (EC 2.3.1.39, 2.3.1.85, 2.3.1.86, 2.3.1.-), encoded by ATSus_1_2G29300.
- Malonyl-acyl-carrier-protein + CoA + 0.00561551 prot_G00488 -> [FA0705] CoA 3:1;O2 [Malonyl-Coenzyme A] + holo-[acyl-carrier-protein] in the chloroplast. malonyl-CoA:[acyl-carrier-protein] S-malonyltransferase (reversible) (EC 2.3.1.39, 2.3.1.85, 2.3.1.86, 2.3.1.-), encoded by ATSus_1_2G29300.

MetaCyc:pyrimidine ribonucleosides salvage II
- H2O, water + H+, proton + Cytidine + 0.447505 prot_standard -> Uridine + Ammonia in the chloroplast. cytidine aminohydrolase (EC 3.5.4.5), no gene assigned. Evidence and GPR from Uniprot or BRENDA

MetaCyc:monoterpene biosynthesis
- Geranyl_diphosphate + 0.447505 prot_standard -> Diphosphate, Pyrophosphate + (S)-Limonene in the chloroplast. geranyl-diphosphate diphosphate-lyase [cyclizing; (4S)-limonene-forming] (EC 4.2.3.16), no gene assigned. Imported from aragem model, gpr from Uniprot

Monoterpenoid biosynthesis
- Geranyl_diphosphate + 0.447505 prot_standard -> Diphosphate, Pyrophosphate + (S)-Limonene in the chloroplast. geranyl-diphosphate diphosphate-lyase [cyclizing; (4S)-limonene-forming] (EC 4.2.3.16), no gene assigned. Imported from aragem model, gpr from Uniprot
- H2O, water + Geranyl_diphosphate + 2.74813e+06 prot_Q84UV0 -> Diphosphate, Pyrophosphate + (+)-Linalool in the chloroplast. geranyl-diphosphate diphosphate-lyase [(3S)-linalool-forming] (EC 4.2.3.25), encoded by At1g61680. Evidence and GPR from Uniprot or BRENDA

MetaCyc:ent-kaurene biosynthesis I
- 3 H+, proton + Geranylgeranyl_diphosphate + 28.708 prot_Q38802 -> ent-Copalyl diphosphate in the chloroplast. ent-copalyl-diphosphate lyase (EC 5.5.1.13), encoded by At4g02780. Imported from aragem model, gpr from Uniprot
- ent-Copalyl diphosphate + 1140.23 prot_Q9SAK2 -> Diphosphate, Pyrophosphate + 3 H+, proton + ent-Kaurene in the chloroplast. ent-copalyl-diphosphate diphosphate-lyase (EC 4.2.3.19), encoded by At1g79460. Imported from aragem model, gpr from Uniprot

MetaCyc:pyrimidine deoxyribonucleosides salvage
- H2O, water + H+, proton + Deoxycytidine + 0.447505 prot_standard -> Deoxyuridine + Ammonia in the chloroplast. deoxycytidine aminohydrolase (EC 3.5.4.5), no gene assigned. Evidence and GPR from Uniprot or BRENDA
- Adenosine 5-triphosphate + H+, proton + Deoxyuridine + 0.447505 prot_standard -> Adenosine 5-diphosphate + dUMP in the chloroplast. ATP:deoxyuridine 5'-phosphotransferase (EC 2.7.1.145, 2.7.1.21), no gene assigned. Imported from aragem model, gpr from Uniprot

MetaCyc:pyrimidine deoxyribonucleotides dephosphorylation
- H2O, water + H+, proton + dUTP + 0.447505 prot_standard -> Diphosphate, Pyrophosphate + dUMP in the chloroplast. dUTP nucleotidohydrolase (EC 3.6.1.23), no gene assigned. Evidence and GPR from Uniprot or BRENDA

MetaCyc:L-isoleucine degradation I
- alpha-Ketoglutarate, 2-Oxoglutarate + H+, proton + L-Isoleucine + 0.0598643 prot_G00700 -> Glutamate + (S)-3-Methyl-2-oxopentanoic acid in the chloroplast. L-Isoleucine:2-oxoglutarate aminotransferase (EC 2.6.1.42), encoded by ATSus_1_3G45640.
- Glutamate + (S)-3-Methyl-2-oxopentanoic acid + 0.0598643 prot_G00700 -> alpha-Ketoglutarate, 2-Oxoglutarate + H+, proton + L-Isoleucine in the chloroplast. L-Isoleucine:2-oxoglutarate aminotransferase (reversible) (EC 2.6.1.42), encoded by ATSus_1_3G45640.

MetaCyc:plastoquinol-9 biosynthesis I
- O2, oxygen + 3-(4-Hydroxyphenyl)pyruvate + 7.53333 prot_P93836 -> Homogentisate + CO2, carbon dioxide in the chloroplast. 4-hydroxyphenylpyruvate:oxygen oxidoreductase (hydroxylating,decarboxylating); 1.13.11.27, encoded by At1g06570.

MetaCyc:methylglyoxal degradation I
- (R)-S-Lactoylglutathione + 0.153322 prot_Q8W593 -> Glutathione + H+, proton + Methylglyoxal in the chloroplast. (R)-S-Lactoylglutathione methylglyoxal-lyase (isomerizing) (EC 4.4.1.5), encoded by At1g67280.
- Glutathione + H+, proton + Methylglyoxal + 0.00597787 prot_Q8W593 -> (R)-S-Lactoylglutathione in the chloroplast. (R)-S-Lactoylglutathione methylglyoxal-lyase (isomerizing) (reversible) (EC 4.4.1.5), encoded by At1g67280.

MetaCyc:methylglyoxal degradation VIII
- (R)-S-Lactoylglutathione + 0.153322 prot_Q8W593 -> Glutathione + H+, proton + Methylglyoxal in the chloroplast. (R)-S-Lactoylglutathione methylglyoxal-lyase (isomerizing) (EC 4.4.1.5), encoded by At1g67280.
- Glutathione + H+, proton + Methylglyoxal + 0.00597787 prot_Q8W593 -> (R)-S-Lactoylglutathione in the chloroplast. (R)-S-Lactoylglutathione methylglyoxal-lyase (isomerizing) (reversible) (EC 4.4.1.5), encoded by At1g67280.

MetaCyc:glycine betaine biosynthesis III (plants)
- H2O, water + Betaine aldehyde + NAD+ + 4.5 prot_Q9S795 -> NADH + 2 H+, proton + Betaine in the chloroplast. p-cumic alcohol:NAD+ oxidoreductase (EC 1.2.1.8), encoded by At1g74920. Imported from aragem model, gpr from Uniprot
- NADH + 2 H+, proton + Betaine + 3.55765 prot_Q9S795 -> H2O, water + Betaine aldehyde + NAD+ in the chloroplast. p-cumic alcohol:NAD+ oxidoreductase (reversible) (EC 1.2.1.8), encoded by At1g74920. Imported from aragem model, gpr from Uniprot

MetaCyc:UDP-N-acetyl-D-glucosamine biosynthesis II
- alpha-D-Glucose 6-phosphate + 0.00466817 prot_G01161 -> D-Fructose 6-phosphate in the chloroplast. alpha-D-Glucose 6-phosphate ketol-isomerase (EC 5.3.1.9), encoded by ATSus_1_4G31720.
- D-Fructose 6-phosphate + 0.0239154 prot_G01161 -> alpha-D-Glucose 6-phosphate in the chloroplast. alpha-D-Glucose 6-phosphate ketol-isomerase (reversible) (EC 5.3.1.9), encoded by ATSus_1_4G31720.

MetaCyc:sucrose degradation III (sucrose invertase)
- alpha-D-Glucose 6-phosphate + 0.00466817 prot_G01161 -> D-Fructose 6-phosphate in the chloroplast. alpha-D-Glucose 6-phosphate ketol-isomerase (EC 5.3.1.9), encoded by ATSus_1_4G31720.
- D-Fructose 6-phosphate + 0.0239154 prot_G01161 -> alpha-D-Glucose 6-phosphate in the chloroplast. alpha-D-Glucose 6-phosphate ketol-isomerase (reversible) (EC 5.3.1.9), encoded by ATSus_1_4G31720.

Tryptophan metabolism
- [FA0705] CoA 2:0 [Acetyl coenzyme A] + Serotonin + 0.234352 prot_Q9C666 -> N-Acetylserotonin + CoA in the chloroplast. acetyl-CoA:aralkylamine N-acetyltransferase (EC 2.3.1.87), encoded by At1g26220. Imported from aragem model, gpr from Uniprot
- [FA0705] CoA 2:0 [Acetyl coenzyme A] + Serotonin + 0.307261 prot_Q7X9V3 -> N-Acetylserotonin + CoA in the chloroplast. acetyl-CoA:aralkylamine N-acetyltransferase (EC 2.3.1.87), encoded by At1g32070. Imported from aragem model, gpr from Uniprot

MetaCyc:gallate biosynthesis
- 3-Dehydroquinate + 0.0492124 prot_G00833 -> H2O, water + 3-Dehydroshikimate in the chloroplast. 3-dehydroquinate hydro-lyase (EC 4.2.1.10), encoded by ATSus_1_3G15590.
- H2O, water + 3-Dehydroshikimate + 0.0492124 prot_G00833 -> 3-Dehydroquinate in the chloroplast. 3-dehydroquinate hydro-lyase (reversible) (EC 4.2.1.10), encoded by ATSus_1_3G15590.

MetaCyc:L-proline biosynthesis I (from L-glutamate)
- L-glutamic -> H2O, water + H+, proton + (S)-1-pyrroline-5-carboxylate in the chloroplast. (spontaneous), no gene assigned.
- H2O, water + H+, proton + (S)-1-pyrroline-5-carboxylate -> L-glutamic in the chloroplast. (spontaneous) (reversible), no gene assigned.

MetaCyc:L-proline degradation I
- L-glutamic -> H2O, water + H+, proton + (S)-1-pyrroline-5-carboxylate in the chloroplast. (spontaneous), no gene assigned.
- H2O, water + H+, proton + (S)-1-pyrroline-5-carboxylate -> L-glutamic in the chloroplast. (spontaneous) (reversible), no gene assigned.

MetaCyc:hydroxymethylpyrimidine salvage
- Adenosine 5-triphosphate + H+, proton + 4-Amino-5-hydroxymethyl-2-methylpyrimidine + 344.525 prot_Q5M731 -> Adenosine 5-diphosphate + 4-Amino-2-methyl-5-(phosphooxymethyl)pyrimidine in the chloroplast. ATP:4-amino-5-hydroxymethyl-2-methylpyrimidine 5-phosphotransferase (EC 2.7.1.49), encoded by At1g22940. Imported from aragem model, gpr from Uniprot
- Adenosine 5-triphosphate + 4-Amino-2-methyl-5-(phosphooxymethyl)pyrimidine + 0.447505 prot_standard -> Adenosine 5-diphosphate + 2 H+, proton + 4-Amino-5-hydroxymethyl-2-methylpyrimidine diphosphate in the chloroplast. ATP:4-amino-2-methyl-5-phosphomethylpyrimidine phosphotransferase (EC 2.7.4.7), no gene assigned. Imported from aragem model, gpr from Uniprot

MetaCyc:cyanide degradation
- Cysteine + Hydrogen cyanide + 0.447505 prot_standard -> H+, proton + 3-Cyano-L-alanine + Hydrosulfide in the chloroplast. L-cysteine hydrogen-sulfide-lyase (adding HCN) (EC 4.4.1.9), no gene assigned. Evidence and GPR from Uniprot or BRENDA
- H+, proton + 3-Cyano-L-alanine + Hydrosulfide + 0.447505 prot_standard -> Cysteine + Hydrogen cyanide in the chloroplast. L-cysteine hydrogen-sulfide-lyase (adding HCN) (reversible) (EC 4.4.1.9), no gene assigned. Evidence and GPR from Uniprot or BRENDA

MetaCyc:seleno-amino acid biosynthesis (plants)
- O-Acetyl-L-serine + Hydrogen selenide + 0.0413889 prot_G00524 -> Acetate + H+, proton + L-Selenocysteine in the chloroplast. O3-Acetyl-L-serine acetate-lyase (adding hydrogen sulfide) (EC 2.5.1.47), encoded by ATSus_1_2G42680.
- H2O, water + L-Selenocystathionine + 0.101879 prot_P53780 -> Pyruvate + Selenohomocysteine + Ammonia in the chloroplast. selenocystathionine L-homocysteine-lyase (deaminating) (EC 4.4.1.13), encoded by At3g57050.

MetaCyc:phytochromobilin biosynthesis
- 3 O2, oxygen + Heme + 8 H+, proton + 6 Reduced ferredoxin + 0.447505 prot_standard -> 3 H2O, water + 6 Oxidized ferredoxin + CO + Biliverdin + Fe2+ in the chloroplast. protoheme,reduced ferredoxin:oxygen oxidoreductase (alpha-methene-oxidizing, hydroxylating) (EC 1.14.15.20), no gene assigned. Imported from aragem model, gpr from Uniprot
- 4 H+, proton + 2 Reduced ferredoxin + Biliverdin + 0.639659 prot_Q9SR43 -> 2 Oxidized ferredoxin + (3Z)-Phytochromobilin in the chloroplast. (3Z)-phytochromobilin:ferredoxin oxidoreductase (EC 1.3.7.4), encoded by At3g09150. Evidence and GPR from Uniprot or BRENDA

MetaCyc:beta-carotene biosynthesis
- Lycopene + 0.447505 prot_standard -> gamma-carotene in the chloroplast. carotenoid beta-end group lyase (decyclizing) (EC 5.5.1.19), no gene assigned.
- gamma-carotene + 0.447505 prot_standard -> beta-Carotene in the chloroplast. carotenoid beta-end group lyase (decyclizing) (EC 5.5.1.19), no gene assigned.

MetaCyc:violaxanthin, antheraxanthin and zeaxanthin interconversion
- O2, oxygen + 2 H+, proton + 2 Reduced ferredoxin + Zeaxanthin + 1.8113 prot_G01396 -> H2O, water + 2 Oxidized ferredoxin + Antheraxanthin in the chloroplast. zeaxanthin,NADH:oxygen oxidoreductase (EC 1.14.15.21), encoded by ATSus_1_5G65640.
- O2, oxygen + 2 H+, proton + 2 Reduced ferredoxin + Antheraxanthin + 1.53414 prot_G01396 -> H2O, water + 2 Oxidized ferredoxin + Violaxanthin in the chloroplast. zeaxanthin,NADH:oxygen oxidoreductase (EC 1.14.15.21), encoded by ATSus_1_5G65640.

MetaCyc:abscisic acid biosynthesis
- O2, oxygen + 9'-cis-Neoxanthin + 0.650204 prot_G00877 -> Xanthoxin + C25-Allenic-apo-aldehyde in the chloroplast. 9'-cis-Neoxanthin:9-cis-epoxycarotenoid dioxygenase (EC 1.13.11.51), encoded by ATSus_1_3G23570.
- Xanthoxin + C25-Allenic-apo-aldehyde + 0.42529 prot_G00877 -> O2, oxygen + 9'-cis-Neoxanthin in the chloroplast. 9'-cis-Neoxanthin:9-cis-epoxycarotenoid dioxygenase (reversible) (EC 1.13.11.51), encoded by ATSus_1_3G23570.

MetaCyc:alpha-carotene biosynthesis
- Lycopene + 0.98499 prot_G01298 -> delta-Carotene in the chloroplast. carotenoid psi-end group lyase (decyclizing); 5.5.1.18, encoded by ATSus_1_5G55690.
- delta-Carotene + 0.447505 prot_standard -> alpha-Carotene in the chloroplast. carotenoid beta-end group lyase (decyclizing); 5.5.1.19, no gene assigned.

MetaCyc:lutein biosynthesis
- delta-Carotene + 0.447505 prot_standard -> alpha-Carotene in the chloroplast. carotenoid beta-end group lyase (decyclizing); 5.5.1.19, no gene assigned.

MetaCyc:1D-myo-inositol hexakisphosphate biosynthesis III (Spirodela polyrrhiza)
- Adenosine 5-triphosphate + H+, proton + myo-Inositol + 0.447505 prot_standard -> Adenosine 5-diphosphate + 1D-myo-Inositol 3-phosphate in the chloroplast. ATP:1D-myo-inositol 3-phosphotransferase; (EC 2.7.1.64), no gene assigned. Evidence and GPR from Uniprot or BRENDA
- D-Glucose 6-phosphate + 0.447505 prot_standard -> 1D-myo-Inositol 3-phosphate in the chloroplast. 1D-myo-inositol-3-phosphate lyase (isomerizing) (EC 5.5.1.4), no gene assigned.

Carotenoid biosynthesis
- 7,9,7',9'-tetracis-Lycopene + 8.28144 prot_Q9M9Y8 -> Lycopene in the chloroplast. 7,9,7',9'-tetracis-lycopene cis-trans-isomerase (EC 5.2.1.13), encoded by At1g06820. Imported from aragem model, gpr from Uniprot

MetaCyc:hexaprenyl diphosphate biosynthesis
- 3 H+, proton + 3 [PR0101] Isopentenyl_diphosphate + [PR010301] trans_trans-Farnesyl_diphosphate + 0.447505 prot_standard -> 3 Diphosphate, Pyrophosphate + all-trans-Hexaprenyl diphosphate in the chloroplast. (2E,6E)-farnesyl-diphosphate:isopentenyl-diphosphate farnesyltranstransferase (adding 3 isopentenyl units) (EC 2.5.1.83), no gene assigned. Evidence and GPR from Uniprot or BRENDA

MetaCyc:heptaprenyl diphosphate biosynthesis
- 3 H+, proton + 4 [PR0101] Isopentenyl_diphosphate + [PR010301] trans_trans-Farnesyl_diphosphate + 0.447505 prot_standard -> 4 Diphosphate, Pyrophosphate + all-trans-Heptaprenyl diphosphate in the chloroplast. (2E,6E)-farnesyl-diphosphate:isopentenyl-diphosphate farnesyltranstransferase (adding 4 isopentenyl units) (EC 2.5.1.30), no gene assigned. Evidence and GPR from Uniprot or BRENDA

MetaCyc:octaprenyl diphosphate biosynthesis
- 3 H+, proton + 5 [PR0101] Isopentenyl_diphosphate + [PR010301] trans_trans-Farnesyl_diphosphate + 0.447505 prot_standard -> 5 Diphosphate, Pyrophosphate + all-trans-Octaprenyl diphosphate in the chloroplast. (2E,6E)-farnesyl-diphosphate:isopentenyl-diphosphate farnesyltranstransferase (adding 5 isopentenyl units) (EC 2.5.1.90), no gene assigned. Evidence and GPR from Uniprot or BRENDA

MetaCyc:nonaprenyl diphosphate biosynthesis I
- 3 H+, proton + 7 [PR0101] Isopentenyl_diphosphate + Geranyl_diphosphate + 0.447505 prot_standard -> 7 Diphosphate, Pyrophosphate + all-trans-Nonaprenyl diphosphate in the chloroplast. geranyl-diphosphate:isopentenyl-diphosphate transtransferase (adding 7 isopentenyl units) (EC 2.5.1.84), no gene assigned. Imported from aragem model, gpr from Uniprot

MetaCyc:nonaprenyl diphosphate biosynthesis II
- 3 H+, proton + 5 [PR0101] Isopentenyl_diphosphate + Geranylgeranyl_diphosphate + 0.430649 prot_Q76FS5 -> 5 Diphosphate, Pyrophosphate + all-trans-Nonaprenyl diphosphate in the chloroplast. geranylgeranyl-diphosphate:isopentenyl-diphosphate transtransferase (adding 5 isopentenyl units; 2.5.1.85, encoded by At1g17050.
- 3 H+, proton + 5 [PR0101] Isopentenyl_diphosphate + Geranylgeranyl_diphosphate + 0.4159 prot_Q8S948 -> 5 Diphosphate, Pyrophosphate + all-trans-Nonaprenyl diphosphate in the chloroplast. geranylgeranyl-diphosphate:isopentenyl-diphosphate transtransferase (adding 5 isopentenyl units; 2.5.1.85, encoded by At1g78510.

MetaCyc:ascorbate glutathione cycle
- Hydrogen peroxide + 2 Ascorbate + 0.0153141 prot_G00033 -> 2 H2O, water + 2 Monodehydroascorbate in the chloroplast. L-ascorbate peroxidase (EC 1.11.1.11), encoded by ATSus_1_1G69240.
- Hydrogen peroxide + 2 Ascorbate + 0.0134511 prot_G01048 -> 2 H2O, water + 2 Monodehydroascorbate in the chloroplast. L-ascorbate peroxidase (EC 1.11.1.11), encoded by ATSus_1_4G16050.

MetaCyc:CO2 fixation into oxaloacetate (anaplerotic)
- H+, proton + Bicarbonate + 27.0616 prot_G00731 -> H2O, water + CO2, carbon dioxide in the chloroplast. carbonate hydro-lyase (carbon-dioxide-forming) (EC 4.2.1.1), encoded by ATSus_1_3G10560.
- H2O, water + CO2, carbon dioxide + 2.70616 prot_G00731 -> H+, proton + Bicarbonate in the chloroplast. carbonate hydro-lyase (carbon-dioxide-forming) (reversible) (EC 4.2.1.1), encoded by ATSus_1_3G10560.

MetaCyc:cyanate degradation
- H+, proton + Bicarbonate + 27.0616 prot_G00731 -> H2O, water + CO2, carbon dioxide in the chloroplast. carbonate hydro-lyase (carbon-dioxide-forming) (EC 4.2.1.1), encoded by ATSus_1_3G10560.
- H2O, water + CO2, carbon dioxide + 2.70616 prot_G00731 -> H+, proton + Bicarbonate in the chloroplast. carbonate hydro-lyase (carbon-dioxide-forming) (reversible) (EC 4.2.1.1), encoded by ATSus_1_3G10560.

MetaCyc:NADPH repair (eukaryotes)
- Adenosine 5-triphosphate + (6S)-6beta-Hydroxy-1,4,5,6-tetrahydronicotinamide-adenine dinucleotide phosphate + 32.0825 prot_Q94AF2 -> NADPH + Adenosine 5-diphosphate + Orthophosphate + H+, proton in the chloroplast. (6S)-6beta-hydroxy-1,4,5,6-tetrahydronicotinamide-adenine-dinucleotide-phosphate hydro-lyase (ATP-hydrolysing; NADPH-forming) (EC 4.2.1.93), encoded by At5g19150. Evidence and GPR from Uniprot or BRENDA

MetaCyc:D-serine degradation
- Dehydroalanine + 0.447505 prot_standard -> 2-Iminopropanoate in the chloroplast. R11100 (EC 4.1.99.1, 4.1.99.2, 4.3.1.17, 4.3.3.8), no gene assigned. Evidence and GPR from Uniprot or BRENDA
- H2O, water + 2-Iminopropanoate + 0.447505 prot_standard -> Pyruvate + Ammonia in the chloroplast. 2-iminopropanoate aminohydrolase (EC 3.5.99.10, 4.1.99.1, 4.1.99.2, 4.3.1.17), no gene assigned. Evidence and GPR from Uniprot or BRENDA

ADN salvage
- Adenosine 5-triphosphate + D-Ribose + 0.855993 prot_G00244 -> Adenosine 5-diphosphate + H+, proton + D-Ribose 5-phosphate in the chloroplast. Ribokinase (EC 2.7.1.15), encoded by ATSus_1_1G25900.

MetaCyc:sulfoquinovosyl diacylglycerol biosynthesis
- UDP-Glucose + H+, proton + Sulfite + 125.778 prot_G00977 -> H2O, water + UDP-6-sulfoquinovose in the chloroplast. UDP-sulfoquinovose synthase (EC 3.13.1.1), encoded by ATSus_1_4G40290.

MetaCyc:UDP-alpha-D-galactose biosynthesis
- UDP-Glucose + 0.189036 prot_G00463 -> UDP-alpha-D-galactose in the chloroplast. UDPG epimerase (EC 5.1.3.2), encoded by ATSus_1_2G37990.
- UDP-alpha-D-galactose + 0.189036 prot_G00463 -> UDP-Glucose in the chloroplast. UDPG epimerase (reversible) (EC 5.1.3.2), encoded by ATSus_1_2G37990.

UDP-galactose synthesis
- UDP-Glucose + 0.189036 prot_G00463 -> UDP-alpha-D-galactose in the chloroplast. UDPG epimerase (EC 5.1.3.2), encoded by ATSus_1_2G37990.
- UDP-alpha-D-galactose + 0.189036 prot_G00463 -> UDP-Glucose in the chloroplast. UDPG epimerase (reversible) (EC 5.1.3.2), encoded by ATSus_1_2G37990.